A KEGG organism pathway
Organism: Sulfitobacter sp. LC.270.F.C4 (Prokaryotes > Bacteria > Alphaproteobacteria > Sulfitobacter)
Projected from a reference pathway through KEGG orthologs, so not all of it need apply to this organism.
Only part of this genome's gene assignments is listed here.

Reactions:
3-Oxopropanoate => Acetyl-CoA. 3-Oxopropanoate + CoA + NAD+ <=> Acetyl-CoA + CO2 + NADH + H+ (R00705, EC 1.2.1.18, 1.2.1.27). Catalysed by malonate-semialdehyde dehydrogenase (acetylating) / methylmalonate-semialdehyde dehydrogenase: R1T45_14885.
3-Oxopropanoate => Acetyl-CoA. 3-Oxopropanoate + CoA + NADP+ <=> Acetyl-CoA + CO2 + NADPH + H+ (R00706, EC 1.2.1.18). Catalysed by malonate-semialdehyde dehydrogenase (acetylating) / methylmalonate-semialdehyde dehydrogenase: R1T45_14885.
5,6-Dihydrouracil <=> Uracil. 5,6-Dihydrouracil + NAD+ <=> Uracil + NADH + H+ (R00977, EC 1.3.1.1). Catalysed by dihydropyrimidine dehydrogenase (NAD+) subunit PreA: preA (R1T45_20670).

This pathway is beta-Alanine metabolism - Sulfitobacter sp. LC.270.F.C4.
KEGG pathway slcz00410
Class: Metabolism > Metabolism of other amino acids
